ec042 (PaulineGHG/aucomana): Reactions with no subsystem (part 4 of 5)
Organism: an organism or community that the file does not name
843 reactions and 939 genes.

- 3-oxo-5,6-didehydrosuberyl-CoA semialdehyde → 2-hydroxycyclohepta-1,4,6-triene-1-carboxyl-CoA + H2O in the cytosol. RXN-17752, no gene assigned.
- 2-hydroxycyclohepta-1,4,6-triene-1-carboxyl-CoA + H2O → 2-hydroxycyclohepta-1,4,6-triene-1-carboxylate + coenzyme A + H+ in the cytosol. RXN0-7103, encoded by EC042_1531.
- melibionate + H2O → α-D-galactopyranose + D-gluconate in the cytosol. alpha-galactosidase, encoded by EC042_4485.
- p-nitrophenyl-α-D-galactopyranoside + H2O → Galactose + 4-nitrophenol + H+ in the cytosol. alpha-galactosidase, encoded by (EC042_4485) or (EC042_1623).
- an L-phenylalanyl-[tRNAPhe] + an N-terminal arginyl-[protein] → L-phenylalanyl-L-arginyl-[protein] + H+ + a tRNAPhe in the cytosol. leucyl/phenylalanyl-tRNA-protein transferase, encoded by EC042_0977.
- an L-phenylalanyl-[tRNAPhe] + an N-terminal L-lysyl-[protein] → L-phenylalanyl-L-lysyl-[protein] + a tRNAPhe + H+ in the cytosol. leucyl/phenylalanyl-tRNA-protein transferase, encoded by EC042_0977.
- phosphoribulosylformimino-AICAR-phosphate + ammonium → D-erythro-1-(imidazol-4-yl)-glycerol 3-phosphate + 5-amino-1-(5-phospho-D-ribosyl)imidazole-4-carboxamide + H2O + H+ in the cytosol. imidazole glycerol phosphate synthase, encoded by (EC042_2268) or (EC042_2266).
- 2 2,6-dimethoxyphenol + dioxygen → 3,3',5,5'-tetramethoxydiphenoquinone + 2 H2O in the cytosol. blue copper oxidase precursor (copper efflux oxidase), encoded by EC042_0122.
- carbonic acid ⇌ hydrogencarbonate + H+ in the cytosol. RXN-18031, no gene assigned.
- ammonium + ATP + hydrogencarbonate ⇌ carbamoyl phosphate + ADP + H2O + H+ in the cytosol. carbamate kinase, encoded by (EC042_0564) or (EC042_3085) or (EC042_0358).
- carbamoyl phosphate + ATP + H2O → diphosphate + (O-carbamoyl)adenylate + phosphate in the cytosol. hydrogenase maturation protein, encoded by EC042_2905.
- (O-carbamoyl)adenylate + a HypE hydrogenase maturation protein → H+ + a HypE hydrogenase maturation protein-S-carboxamide + AMP in the cytosol. hydrogenase maturation protein, encoded by EC042_2905.
- a HypE hydrogenase maturation protein-S-carboxamide + ATP → a HypE hydrogenase maturation protein-S-cyanate + ADP + phosphate + H+ in the cytosol. hydrogenase isoenzymes formation protein, encoded by EC042_2924.
- carbamoyl phosphate → cyanate + phosphate + H+ in the cytosol. RXN-17753, no gene assigned.
- cyanate + hydrogencarbonate + 3 H+ → ammonium + 2 CO2 in the cytosol. cyanate hydratase, encoded by EC042_0377.
- a [HypE hydrogenase maturation protein] C-terminal L-cysteine + ATP + H2O + carbamoyl phosphate → AMP + diphosphate + phosphate + H+ + a [HypE hydrogenase maturation protein] C-terminal S-carboxamidyl-L-cysteine in the cytosol. HypF carbamoyltransferase, encoded by EC042_2905.
- hydrogencarbonate ⇌ carbonate + H+ in the cytosol. RXN-18032, no gene assigned.
- carbamate + H2O + H+ ⇌ hydrogencarbonate + ammonium in the cytosol. carbamate kinase, encoded by (EC042_0564) or (EC042_3085) or (EC042_0358).
- γ-glutamyl-p-nitroanilide + glycyl-glycine → 4-nitroaniline + γ-L-glutamyl-glycylglycine in the cytosol. gamma-glutamyltranspeptidase, encoded by (EC042_3708) or (EC042_2234A).
- a long-linear α-D-glucan + α-D-glucopyranose ⇌ 2 a short 1,4-α-D-glucan in the cytosol. 4-alpha-glucanotransferase, encoded by EC042_3677.
- a folate + NADPH + H+ → a 7,8-dihydrofolate + NADP+ in the cytosol. dihydrofolate reductase, encoded by (EC042_0050) or (EC042_1774).
- (2Z,4Z)-2-chloro-3-hydroxyhexa-2,4-dienedioate ⇌ 5-chloromaleylacetate in the cytosol. RXN-18364, no gene assigned.
- 2-dehydro-3-deoxy-D-octonate ⇌ 3-deoxy-α-D-manno-2-octulosonate in the cytosol. RXN-18392, no gene assigned.
- a 7,8-dihydro-8-oxoguanine in DNA + H2O → 7,8-dihydro-8-oxoguanine + a 5'-phospho-[DNA] + a [DNA]-nucleotide-3'-phosphate + 4-oxo-2-pentenal + 2 H+ in the cytosol. formamidopyrimidine-DNA glycosylase, encoded by EC042_3942.
- roseoflavin + ATP → roseoflavin 5'-phosphate + ADP + H+ in the cytosol. riboflavin biosynthesis protein [includes: riboflavin kinase; FMN adenylyltransferase], encoded by EC042_0027.
- roseoflavin 5'-phosphate + ATP + H+ → roseoflavin adenine dinucleotide + diphosphate in the cytosol. riboflavin biosynthesis protein [includes: riboflavin kinase; FMN adenylyltransferase], encoded by EC042_0027.
- a peptide with an N-terminal L-lysine + H2O → L-lysine + a peptide in the cytosol. RXN-18719, encoded by EC042_2727.
- L-lysine + ATP + a cytidine34 in tRNAIle2 → a lysidine34 in tRNAIle2 + AMP + diphosphate + 2 H+ in the cytosol. tRNA(Ile)-lysidine synthase, encoded by EC042_0186.
- benzo[a]pyrene-4,5-oxide + H2O → (4R,5R)-benzo[a]pyrene-trans-4,5-dihydrodiol in the cytosol. RXN-18933, encoded by EC042_4259.
- styrene oxide + H2O → (1S)-1-phenylethane-1,2-diol in the cytosol. RXN-18934, encoded by EC042_4259.
- AZD1979 + H2O → M1 in the cytosol. RXN-18936, encoded by EC042_4259.
- a Chi-site containing double stranded DNA with a blunt end + ATP + H2O + a RecA DNA recombination and repair protein → a double stranded DNA with a RecA protein loaded 3' overhang + ADP + phosphate + H+ in the cytosol. exodeoxyribonuclease V, encoded by (EC042_3016) or (EC042_3015) or (EC042_3018).
- 2 hispidin + hydrogen peroxide → 3,14'-bihispidinyl + 2 H2O in the cytosol. RXN-19129, encoded by (EC042_4318) or (EC042_2681).
- a 1-acyl-2-lyso-phosphatidylethanolamine + H2O → a carboxylate + sn-glycero-3-phosphoethanolamine + H+ in the cytosol. RXN-19312, encoded by EC042_4205.
- {[4-({1-[5-(4-methoxyphenyl)-1,3,4-oxadiazole-2-carbonyl]azetidin-3-yl}oxy)phenyl]methyl}(methyl)[(3-methyloxetan-3-yl)methyl]amine + H2O → 2-[({[4-({1-[5-(4-methoxyphenyl)-1,3,4-oxadiazole-2-yl}oxy)phenyl]methyl}(methyl)amino)methyl]-2-methylpropane-1,3-diol in the cytosol. RXN-19328, encoded by EC042_4259.
- 7,8-dihydrofolate monoglutamate + NADPH + H+ → 5,6,7,8-tetrahydrofolate + NADP+ in the cytosol. dihydrofolate reductase, encoded by (EC042_0050) or (EC042_1774).
- 2 ATP + 2 cob(II)alamin + a [reduced flavoprotein] + 2 H2O → 2 diphosphate + 2 phosphate + an [oxidized flavoprotein] + 2 H+ + 2 adenosylcobalamin in the cytosol. ethanolamine utilization cobalamin adenosyltransferase, encoded by EC042_2658.
- 1-(4-methoxyphenyl)-N-methyl-N-[(3-methyloxetan-3-yl)methyl]methanamine + H2O → 2-{[(4-methoxybenzyl)(methyl)amino]methyl}-2-methylpropane-1,3-diol in the cytosol. RXN-19352, encoded by EC042_4259.
- D-cysteine → hydrogen sulfide + 2-aminoprop-2-enoate in the cytosol. D-cysteine desulfhydrase, encoded by EC042_2080.
- cis-vaccenyl acetate + H2O → H+ + cis-vaccenyl alcohol + acetate in the cytosol. RXN-19416, encoded by (EC042_3673) or (EC042_0514).
- 2,3-dihydroxybenzoate + a holo-[EntB aryl-carrier protein] + ATP → a 2,3-dihydroxybenzoyl-[EntB aryl-carrier protein] + AMP + diphosphate in the cytosol. enterobactin synthetase, encoded by (EC042_0633) or (EC042_0624) or (EC042_0632) or (EC042_2217).
- an aryl-carrier protein + 2,3-dihydroxybenzoate + ATP → a 2,3-dihydroxybenzoyl-[aryl-carrier protein] + AMP + diphosphate in the cytosol. enterobactin synthetase component E [includes: 2,3-dihydroxybenzoate-AMP ligase; S-dihydroxybenzoyltransferase], encoded by EC042_0632.
- 2,3-dihydroxybenzoate + a holo-[DhbB aryl-carrier protein] + ATP → a 2,3-dihydroxybenzoyl-[DhbB aryl-carrier protein] + AMP + diphosphate in the cytosol. enterobactin synthetase component E [includes: 2,3-dihydroxybenzoate-AMP ligase; S-dihydroxybenzoyltransferase], encoded by EC042_0632.
- an apo [peptidyl-carrier protein] + coenzyme A → adenosine 3',5'-bisphosphate + a holo [peptidyl-carrier protein] + H+ in the cytosol. holo-[acyl-carrier-protein] synthase, encoded by (EC042_3755) or (EC042_2767).
- trimethylamine N-oxide + 2 a reduced TorC protein + 3 H+ → trimethylamine + 2 an oxidized TorC protein + H2O in the cytosol. trimethylamine-N-oxide reductase precursor, encoded by (EC042_2039) or (EC042_1073) or (EC042_2040) or (EC042_1072).
- trimethylamine N-oxide + 2 a reduced TorY protein + 3 H+ → trimethylamine + 2 an oxidized TorY protein + H2O in the cytosol. trimethylamine-N-oxide reductase precursor, encoded by (EC042_2039) or (EC042_1073) or (EC042_2040) or (EC042_1072).
- a glycyl-[tRNAAla] + H2O → glycine + a tRNAAla + H+ in the cytosol. RXN-19726, encoded by EC042_4261.
- a D-tyrosyl-[tRNATyr] + H2O → D-tyrosine + a tRNATyr + H+ in the cytosol. RXN-19727, encoded by EC042_4261.
- a D-aspartyl-[tRNAasp] + H2O → D-aspartate + tRNAasp + H+ in the cytosol. RXN-19728, encoded by EC042_4261.
- a D-tryptophanyl-[tRNATrp] + H2O → D-tryptophan + a tRNATrp + H+ in the cytosol. RXN-19729, encoded by EC042_4261.
- p-nitrophenyl-β-D-galactoside + H2O → 4-nitrophenol + Galactose + H+ in the cytosol. evolved beta-galactosidase subunit alpha, encoded by (EC042_3369) or (EC042_0381) or (EC042_3370).
- a pectin + H2O → H+ + a pectate + methanol in the cytosol. PECTINESTERASE-RXN, encoded by EC042_0791.
- methanol + hydrogen peroxide → formaldehyde + 2 H2O in the cytosol. (catalase-peroxidase (hydroperoxidase I), encoded by (EC042_4318) or (EC042_1897).
- ATP + D-sedoheptulose → ADP + D-sedoheptulose 1-phosphate + H+ in the cytosol. ATP:sedoheptulose 7-phosphate, encoded by EC042_0427.
- an [RNA] containing cytidine + H2O → an [RNA]-3'-cytidine-3'-phosphate + a 5'-hydroxy-ribonucleotide-3'-[RNA] + H+ in the cytosol. ribonuclease I, encoded by EC042_0648.
- an [RNA] containing uridine + H2O → an [RNA]-3'-uridine-3'-phosphate + a 5'-hydroxy-ribonucleotide-3'-[RNA] + H+ in the cytosol. ribonuclease I, encoded by EC042_0648.
- an [RNA] containing cytidine → an [RNA]-3'-cytidine-2',3'-cyclophosphate + a 5'-hydroxy-ribonucleotide-3'-[RNA] in the cytosol. ribonuclease I, encoded by EC042_0648.
- an [RNA]-3'-cytidine-2',3'-cyclophosphate + H2O → H+ + an [RNA]-3'-cytidine-3'-phosphate in the cytosol. ribonuclease I, encoded by EC042_0648.
- an [RNA] containing uridine → an [RNA]-3'-uridine-2',3'-cyclophosphate + a 5'-hydroxy-ribonucleotide-3'-[RNA] in the cytosol. ribonuclease I, encoded by EC042_0648.
- an [RNA]-3'-uridine-2',3'-cyclophosphate + H2O → an [RNA]-3'-uridine-3'-phosphate + H+ in the cytosol. ribonuclease I, encoded by EC042_0648.
- a [disulfide-bond carrier protein] with reduced L-cysteine residues [extracellular] + an [oxidized DsbB protein] [cytosol] → a [reduced DsbB protein] [cytosol] + a [disulfide-bond carrier protein] carrying a disulfide bond [extracellular]. RXN-20160, encoded by EC042_1234.
- 4-nitrocatecholsulfate + H2O → H+ + 4-nitrocatechol + sulfate in the cytosol. arylsulfatase, encoded by (EC042_1630) or (EC042_4175) or (EC042_4035) or (EC042_2421) or (EC042_2512) or (EC042_4480) or (EC042_3852) or (EC042_4330) or (EC042_3464) or (EC042_3175).
- S-adenosyl-L-methionine ⇌ (R)-S-adenosyl-L-methionine in the cytosol. RXN-20459, no gene assigned.
- L-quinate + NAD+ → 3-dehydroquinate + NADH + H+ in the cytosol. quinate/shikimate dehydrogenase, encoded by EC042_1859.
- an sn-glycero-3-phospho-N-(acyl)ethanolamine + H2O → an N-acylethanolamine + sn-glycerol 3-phosphate + H+ in the cytosol. glycerophosphoryl diester phosphodiesterase, encoded by (EC042_2482) or (EC042_3710).
- an N-acylphosphatidylethanolamine + H2O → an N-acyl-2-acyl-1-lysophosphatidylethanolamine + a fatty acid + H+ in the cytosol. RXN-20559, encoded by EC042_4201.
- 3-deoxy-D-arabino-heptulosonate 7-phosphate → 3-deoxy-D-arabino-heptulopyranuronate 7-phosphate in the cytosol. 3-dehydroquinate synthase, encoded by EC042_3650.
- 3-deoxy-D-arabino-heptulopyranuronate 7-phosphate → 3-dehydroquinate + phosphate in the cytosol. 3-dehydroquinate synthase, encoded by EC042_3650.
- a reduced + NAD+ → an oxidized + NADH + H+ in the cytosol. RXN-20691, encoded by (EC042_0645) or (EC042_0644).
- a 5-carboxymethylaminomethyl-2-thiouridine34 in tRNA + geranyl diphosphate + selenophosphate + H2O → (2E)-3,7-dimethylocta-2,6-diene-1-thiol + diphosphate + phosphate + a 5-carboxymethylaminomethyl-2-selenouridine34 in tRNA in the cytosol. tRNA 2-selenouridine synthase, encoded by EC042_0547.
- ATP [cytosol] + an oligomycin [cytosol] + H2O [cytosol] → ADP [cytosol] + phosphate [cytosol] + an oligomycin [extracellular]. RXN-20868, encoded by (EC042_0487) or (EC042_0486).
- ampicillin + H2O → (4S)-2-[(S)-[(2R)-2-amino-2-phenylacetamido](carboxylato)methyl]-5,5-dimethyl-1,3-thiazolidine-4-carboxylate + H+ in the cytosol. beta-lactamase, encoded by (EC042_0406) or (EC042_4626).
- L-leucine ⇌ D-leucine in the cytosol. putative amino acid racemase, encoded by (EC042_3158) or (EC042_3642).
- a 1-palmitoyl-2-acyl-phosphatidylserine + lipid A-core oligosaccharide (E. coli K-12 core type) → a 2-acyl-1-lyso-phosphatidylserine + a hepta-acylated core oligosaccharide lipid A (E. coli K-12 type) in the cytosol. subunit of palmitoyl transferase for Lipid A, encoded by EC042_0658.
- a 1-palmitoyl-2-acyl-phosphatidylethanolamine + lipid A-core oligosaccharide (E. coli K-12 core type) → a 2-acyl-1-lyso-phosphatidylethanolamine + a hepta-acylated core oligosaccharide lipid A (E. coli K-12 type) in the cytosol. subunit of palmitoyl transferase for Lipid A, encoded by EC042_0658.
- an acyl-[acyl-carrier protein] + a 2-acyl-1-lyso-phosphatidylethanolamine ⇌ a soluble [acyl-carrier protein] + an L-1-phosphatidylethanolamine in the cytosol. acyl-[acyl-carrier protein]:O-(2-acyl-sn-glycero-3-phospho)-ethanolamine O-acyltransferase, encoded by EC042_3034.
- laurate + a soluble [acyl-carrier protein] + ATP → a dodecanoyl-[acp] + AMP + diphosphate in the cytosol. acyl-[acyl-carrier-protein] synthetase  (n-C12:0), encoded by EC042_3034.
- tetradecanoate + a soluble [acyl-carrier protein] + ATP → AMP + diphosphate + a myristoyl-[acp] in the cytosol. acyl-[acyl-carrier-protein] synthetase (n-C14:0), encoded by EC042_3034.
- 5-hexenoate + a soluble [acyl-carrier protein] + ATP → a 5-hexenoyl-[acp] + AMP + diphosphate in the cytosol. RXN-16463, encoded by EC042_3034.
- octanoate + a soluble [acyl-carrier protein] + ATP → an octanoyl-[acp] + AMP + diphosphate in the cytosol. acyl-[acyl-carrier-protein] synthetase  (n-C8:0), encoded by EC042_3034.
- an L-1-phosphatidylethanolamine + lipid A-core oligosaccharide (E. coli K-12 core type with D-GlcNAc) + H+ → a 1,2-diacyl-sn-glycerol + lipid A-core-phosphoethanolamine (hep I) in the cytosol. phosphoethanolamine transferase, encoded by EC042_3852.
- an osmoregulated periplasmic glucan + an L-1-phosphatidyl-sn-glycerol ⇌ a 1,2-diacyl-sn-glycerol + H+ + an osmoregulated periplasmic glucan with phosphoglycerol substituent in the cytosol. phosphoglycerol transferase I (phosphatidylglycerol--membrane-oligosaccharide glycerophosphotransferase), encoded by EC042_4856.
- an osmoregulated periplasmic glucan with phosphoglycerol substituent + an osmoregulated periplasmic glucan ⇌ an osmoregulated periplasmic glucan + an osmoregulated periplasmic glucan with phosphoglycerol substituent in the cytosol. phosphoglycerol transferase I (phosphatidylglycerol--membrane-oligosaccharide glycerophosphotransferase), encoded by EC042_4856.
- 2 an L-1-phosphatidylethanolamine + cellulose ⇌ 2 a 1,2-diacyl-sn-glycerol + phosphoethanolamine cellulose in the cytosol. RXN-19630, encoded by EC042_3838.
- an L-1-phosphatidylethanolamine + lipid A-core oligosaccharide (E. coli K-12 core type with D-GlcNAc) + H+ → a 1,2-diacyl-sn-glycerol + lipid A-core-pyrophosphoethanolamine in the cytosol. phosphoethanolamine transferase, encoded by EC042_3852.
- an (S-diacyl-sn-glyceryl)-L-cysteinyl-[apolipoprotein] + an L-1-phosphatidylethanolamine → an N-acyl-(S-diacyl-sn-glyceryl)-L-cysteinyl-[lipoprotein] + a 2-acyl-1-lyso-phosphatidylethanolamine + H+ in the cytosol. apolipoprotein N-acyltransferase, encoded by EC042_0692.
- a 2-acyl-1-lyso-phosphatidylethanolamine + H2O → a carboxylate + sn-glycero-3-phosphoethanolamine + H+ in the cytosol. RXN-19311, encoded by EC042_4205.
- an L-1-phosphatidylethanolamine + H2O → a fatty acid + a 2-acyl-1-lyso-phosphatidylethanolamine + H+ in the cytosol. RXN0-6952, encoded by EC042_4201.
- a 1-palmitoyl-2-acyl-phosphatidylglycerol + lipid A-core oligosaccharide (E. coli K-12 core type) → a hepta-acylated core oligosaccharide lipid A (E. coli K-12 type) + a 2-acyl-1-lyso-phosphatidylglycerol in the cytosol. subunit of palmitoyl transferase for Lipid A, encoded by EC042_0658.
- a 1-palmitoyl-2-acyl-sn-glycerol 3-phosphate + lipid A-core oligosaccharide (E. coli K-12 core type) → a hepta-acylated core oligosaccharide lipid A (E. coli K-12 type) + a 2-acyl-sn-glycerol 3-phosphate in the cytosol. subunit of palmitoyl transferase for Lipid A, encoded by EC042_0658.
- α-D-Kdo-(2→4)-α-D-Kdo-(2→6)-lipid A (E. coli) + a 1-palmitoyl-2-acyl-sn-glycero-3-phosphocholine → a 2-acyl-sn-glycero-3-phosphocholine + hepta-acylated Kdo2 lipid A (E. coli) in the cytosol. subunit of palmitoyl transferase for Lipid A, encoded by EC042_0658.
- a 2-acyl-sn-glycero-3-phosphocholine + H2O → a carboxylate + sn-glycero-3-phosphocholine + H+ in the cytosol. lysophospholipase L2, encoded by EC042_4205.
- 1,2-dipalmitoyl-phosphatidylserine + lipid IVA (E. coli) → lipid IVB + 2-palmitoyl-sn-glycero-3-phosphoserine in the cytosol. subunit of palmitoyl transferase for Lipid A, encoded by EC042_0658.
- H+ + a (2E,4E)-2,4-dienoyl-CoA + NADPH → a (2E)-2-enoyl-CoA + NADP+ in the cytosol. 2,4-dienoyl-CoA reductase [NADPH], encoded by EC042_3374.
- a (2E,4Z)-2,4-dienoyl-CoA + NADPH + H+ → a (2E)-2-enoyl-CoA + NADP+ in the cytosol. 2,4-dienoyl-CoA reductase [NADPH], encoded by EC042_3374.
- a lyso-phospholipid + H2O → a carboxylate + a glycerophosphodiester + H+ in the cytosol. lysophospholipase L2, encoded by EC042_4205.
- a 6,7-dihydropteridine → a 7,8-dihydropteridine in the cytosol. RXN-21230, no gene assigned.
- a pyrimidine base lesion in DNA + H2O → a 5'-phospho-[DNA] + a [DNA]-nucleotide-3'-phosphate + 4-oxo-2-pentenal + a modified nucleobase in the cytosol. DNA-(apurinic or apyrimidinic site) lyase (Fpg type), encoded by EC042_0731.
- ATP + a reduced thioredoxin → dATP + an oxidized thioredoxin + H2O in the cytosol. anaerobic ribonucleoside-triphosphate reductase, encoded by EC042_4716.
- GTP + a reduced thioredoxin → dGTP + an oxidized thioredoxin + H2O in the cytosol. anaerobic ribonucleoside-triphosphate reductase, encoded by EC042_4716.
- a purine base lesion in DNA + H2O → a [DNA]-nucleotide-3'-phosphate + a 5'-phospho-[DNA] + 4-oxo-2-pentenal + a modified nucleobase in the cytosol. formamidopyrimidine-DNA glycosylase, encoded by EC042_3942.
- a deoxyinosine in DNA + H2O → a deoxyinosine-[DNA]-3'-hydroxyl + a 5'-phospho-[DNA] + H+ in the cytosol. endonuclease V, encoded by EC042_4365.
- N-acetyl-β-D-glucosaminyl-(1 → 4)-N-acetyl-β-D-muramate + H2O → N-acetyl-β-D-glucosamine + N-acetyl-D-muramate in the cytosol. Beta-hexosaminidase, encoded by EC042_1177.
- a holo-[hydroxymethylbilane synthase] + porphobilinogen → ammonium + a holo [hydroxymethylbilane synthase] ES intermediate in the cytosol. porphobilinogen deaminase, encoded by EC042_4180.
- porphobilinogen + a holo [hydroxymethylbilane synthase] ES intermediate → ammonium + a [hydroxymethylbilane synthase] ES2 intermediate in the cytosol. porphobilinogen deaminase, encoded by EC042_4180.
- UDP-α-D-galactose + galactosyl-(1→6)-glucosyl-(1→3)-(heptosyl)3-Kdo2-lipid A-bisphosphate → galactosyl-(1→3)-[galactosyl-(1→6)]-glucosyl-(1→3)-(heptosyl)3-Kdo2-lipid A-bisphosphate + UDP + H+ in the cytosol. RXN-22172, encoded by EC042_3936.
- hydrogen selenide ⇌ selenide + 2 H+ in the cytosol. RXN-22285, no gene assigned.
- hydrosulfide ⇌ S2- + H+ in the cytosol. RXN-22287, no gene assigned.
- antimonous acid ⇌ antimonite + 3 H+ in the cytosol. RXN-22328, no gene assigned.
- ATP [cytosol] + a penicillin [cytosol] + H2O [cytosol] → ADP [cytosol] + a penicillin [extracellular] + phosphate [cytosol] + H+ [cytosol]. RXN-22383, encoded by (EC042_0487) or (EC042_0486).
- ATP [cytosol] + a macrolide antibiotic [cytosol] + H2O [cytosol] → ADP [cytosol] + a macrolide antibiotic [extracellular] + phosphate [cytosol] + H+ [cytosol]. RXN-22384, encoded by (EC042_0487) or (EC042_0486).
- dihydrogen phosphate ⇌ phosphate + H+ in the cytosol. RXN-22388, no gene assigned.
- ATP [cytosol] + antimonous acid [cytosol] + H2O [cytosol] → ADP [cytosol] + phosphate [cytosol] + antimonous acid [extracellular] + H+ [cytosol]. arsenical pump-driving ATPase, encoded by (EC042_3786) or (EC042_1225).
- FMNH2 + dioxygen → 2 H+ + FMN-N5-peroxide in the cytosol. RXN-22443, encoded by EC042_1087.
- 4a-hydroxy-L-erythro-5,6,7,8-tetrahydrobiopterin → (6R)-L-erythro-6,7-dihydrobiopterin + H2O in the cytosol. (6R)-6-(L-erythro-1,2-dihydroxypropyl)-5,6,7,8-tetrahydro-4a-hydroxypterin hydro-lyase [(6R)-6-(L-erythro-1,2-dihydroxypropyl)-7,8-dihydro-6H-pterin-forming], encoded by EC042_0865.
- H2O + S-(2-hydroxyacyl)glutathione → a 2-hydroxy carboxylate + glutathione + H+ in the cytosol. probable hydroxyacylglutathione hydrolase, encoded by (EC042_0205) or (EC042_1018).
- histidinol + 2 NAD+ + H2O → L-histidine + 2 NADH + 3 H+ in the cytosol. histidinol dehydrogenase, encoded by EC042_2263.
- heme b + hydrogen peroxide → heme d in the cytosol. heme d biosynthesis, encoded by EC042_1897.
- a quaternary ammonium compound [extracellular] + H2O [cytosol] + ATP [cytosol] → a quaternary ammonium compound [cytosol] + phosphate [cytosol] + ADP [cytosol] + H+ [cytosol]. ATP phosphohydrolase (quaternary-amine-importing), encoded by EC042_2875.
- meso-tartrate + NAD+ ⇌ 2-hydroxy-3-oxosuccinate + NADH + H+ in the cytosol. probable tartrate dehydrogenase/decarboxylase (D-malate dehydrogenase [decarboxylating]), encoded by EC042_1965.
- NAD+ + L-tartrate ⇌ H+ + NADH + 2-hydroxy-3-oxosuccinate in the cytosol. probable tartrate dehydrogenase/decarboxylase (D-malate dehydrogenase [decarboxylating]), encoded by EC042_1965.
- a protein-L-methionine-(S)-S-oxide + a reduced thioredoxin → a [protein]-L-methionine + H2O + an oxidized thioredoxin in the cytosol. peptide methionine sulfoxide reductase, encoded by (EC042_1944) or (EC042_4701).
- an α-limit dextrin ⇌ a α-limit dextrin with short branches in the cytosol. 4-alpha-glucanotransferase, encoded by EC042_3677.
- (5R)-5-benzyl-hydantoin ⇌ (5S)-5-benzyl-hydantoin in the cytosol. putative Asp/Glu/Hydantoin racemase, encoded by EC042_3038.
- a D-5-monosubstituted hydantoin ⇌ an L-5-monosubstituted hydantoin in the cytosol. putative Asp/Glu/Hydantoin racemase, encoded by EC042_3038.
- 3-hydroxy-cis,cis-muconate ⇌ 2-maleylacetate in the cytosol. rxn02746, no gene assigned.
- an unfolded protein + ATP + H2O → a protein + ADP + phosphate + H+ in the cytosol. ATPase (regulatory ATPase variant A), encoded by (EC042_3662) or (EC042_4619) or (EC042_4618) or (EC042_4133) or (EC042_2309).
- a protein + H2O → 2 a peptide + 2 H+ in the cytosol. tail-specific protease, encoded by EC042_1995.
- H2O + a protein → 2 a peptide + 2 H+ in the cytosol. protease Do precursor, encoded by EC042_0161.
- a protein + H2O → 2 a peptide + 2 H+ in the cytosol. ATP-dependent protease La, encoded by (EC042_1040) or (EC042_0477).
- H2O + a protein → 2 a peptide in the cytosol. outer membrane protein A, encoded by (EC042_1042) or (EC042_2816).
- a protein + ATP + 2 H2O → 2 a peptide + ADP + phosphate + 3 H+ in the cytosol. ATP-dependent clp protease proteolytic subunit, encoded by (EC042_0475) or (EC042_0476) or (EC042_0974) or (EC042_4577 and EC042_4530).
- H2O + a protein → 2 a peptide + 2 H+ in the cytosol. putative prophage endopeptidase, encoded by EC042_2174.
- a protein + H2O → 2 a peptide + 2 H+ in the cytosol. 3.4.21.92-RXN, encoded by EC042_0789.
- a protein + H2O → 2 a peptide + 2 H+ in the cytosol. meprin B, encoded by EC042_0825.
- a protein + H2O → 2 a peptide + 2 H+ in the cytosol. protease III precursor (pitrilysin), encoded by EC042_3017.
- a protein + H2O → 2 a peptide + 2 H+ in the cytosol. 3.4.11.2-RXN, encoded by (EC042_3519) or (EC042_3520) or (EC042_0161).
- a protein + H2O → 2 a peptide + 2 H+ in the cytosol. RXN0-3221, encoded by (EC042_0999) or (EC042_3145) or (EC042_0694).
- a protein + H2O → 2 a peptide + 2 H+ in the cytosol. 3.4.21.92-RXN, encoded by EC042_4305.
- H+ + an adenosine34 in [tRNAArg2] + H2O → an inosine34 in [tRNAArg2] + ammonium in the cytosol. tRNA-specific adenosine deaminase, encoded by EC042_2763.
- [glycine cleavage system lipoyl-carrier protein]-L-lysine + a lipoyl-[acp] → a [glycine-cleavage complex H protein] N6-[(R)-lipoyl]-L-lysine + a soluble [acyl-carrier protein] + H+ in the cytosol. RXN0-1138, encoded by EC042_0665.
- [glycine cleavage system lipoyl-carrier protein]-L-lysine + ATP + (R)-lipoate → AMP + diphosphate + a [glycine-cleavage complex H protein] N6-[(R)-lipoyl]-L-lysine + H+ in the cytosol. lipoate--GcvH protein ligase, encoded by EC042_4883.
- a [ribosomal protein L3]-L-glutamine + S-adenosyl-L-methionine → a [ribosomal protein L3]-N5-methyl-L-glutamine + S-adenosyl-L-homocysteine + H+ in the cytosol. RXN0-1241, encoded by EC042_2571.
- a uridine in tRNA + NADPH + H+ → a 5,6-dihydrouridine in tRNA + NADP+ in the cytosol. dihydrouridine synthase, encoded by (EC042_4417) or (EC042_2372) or (EC042_3543).
- dITP + H2O → H+ + dIMP + diphosphate in the cytosol. 2'-Deoxyinosine-5'-triphosphate pyrophosphohydrolase, encoded by EC042_3161.
- XTP + H2O → H+ + XMP + diphosphate in the cytosol. XTP pyrophosphohydrolase, encoded by EC042_3161.
- XMP + ammonium + ATP → GMP + AMP + diphosphate + 2 H+ in the cytosol. GMP synthase [glutamine-hydrolyzing], encoded by EC042_2708.
- NADPH + H+ + ethyl-2-methylacetoacetate → ethyl-(2R)-methyl-(3S)-hydroxybutanoate + NADP+ in the cytosol. RXN0-1941, encoded by EC042_3301.
- a 5-[(methylamino)methyl]-2-thiouridine34 in tRNA + selenophosphate + geranyl diphosphate + H2O → a 5-methylaminomethyl-2-selenouridine34 in tRNA + (2E)-3,7-dimethylocta-2,6-diene-1-thiol + diphosphate + phosphate in the cytosol. tRNA 2-selenouridine synthase, encoded by EC042_0547.
- S-adenosyl-L-methionine + trans-aconitate → S-adenosyl-L-homocysteine + (E)-3-(methoxycarbonyl)pent-2-enedioate in the cytosol. puative trans-aconitate methyltransferase, encoded by EC042_1652.
- a uracil in DNA + H2O → an apyrimidinic site in DNA + uracil in the cytosol. uracil-DNA glycosylase, encoded by EC042_2786.
- a double stranded DNA + H2O → a 5'-phosphooligonucleotide in the cytosol. exodeoxyribonuclease V, encoded by (EC042_3016) or (EC042_3015) or (EC042_3018).
- an unstable RecA filament-DNA complex → a stabilized RecA filament-DNA complex in the cytosol. RXN0-2606, encoded by EC042_2769.
- DNA with lesion + H2O → DNA without lesion in the cytosol. excinuclease Cho, encoded by (EC042_2074) or (EC042_4427) or (EC042_0862) or (EC042_1906).
- DNA with adenine:7,8-dihydro-8-oxoguanine mismatch + H2O → an apurinic site within DNA + adenine in the cytosol. A/G-specific adenine glycosylase, encoded by EC042_3168.
- S-(hydroxymethyl)glutathione + NAD+ ⇌ S-formylglutathione + NADH + H+ in the cytosol. S-(hydroxymethyl)glutathione dehydrogenase, encoded by EC042_0393.
- 3-sulfino-L-alanine + H2O → H+ + L-alanine + sulfite in the cytosol. cysteine sulfinate desulfinase, encoded by (EC042_3009) or (EC042_1847).
- 2,3-dihydroxybenzoate + dioxygen → 2 H+ + 2-carboxymuconate in the cytosol. blue copper oxidase precursor (copper efflux oxidase), encoded by EC042_0122.
- 4 Cu+ + 4 H+ + dioxygen → 4 Cu2+ + 2 H2O in the cytosol. blue copper oxidase precursor (copper efflux oxidase), encoded by EC042_0122.
- Cu2+ [cytosol] + ATP [cytosol] + H2O [cytosol] → Cu2+ [extracellular] + ADP [cytosol] + phosphate [cytosol] + H+ [cytosol]. copper-transporting P-type ATPase, encoded by EC042_0523.
- dioxygen + H2O + N-methyl-L-tryptophan → hydrogen peroxide + formaldehyde + L-tryptophan in the cytosol. N-methyl-L-tryptophan oxidase, encoded by EC042_1126.
- an oxidized hybrid-cluster protein + NADH → a reduced hybrid-cluster protein + NAD+ in the cytosol. NADH oxidoreductase, encoded by EC042_0964.
- H2O + β-aspartyl dipeptide → L-aspartate + a proteinogenic amino acid in the cytosol. isoaspartyl dipeptidase, encoded by EC042_4834.
- a [protein] with an N-terminal L-arginine + H2O → L-arginine + a peptide in the cytosol. alkaline phosphatase isozyme conversion protein, encoded by EC042_2947.
- a precursor of large subunit of hydrogenase 3 + H2O → a C terminal 32 amino-acid peptide + a large subunit of hydrogenase 3 in the cytosol. hydrogenase 3 maturation protease, encoded by EC042_2911.
- peptidoglycan D-alanyl-DAP crosslink + H2O → peptidoglycan tetrapeptide, glycan chain 1 + peptidoglycan tetrapeptide, glycan chain 2 in the cytosol. penicillin-binding protein 7, encoded by (EC042_1442) or (EC042_2569) or (EC042_2367).
- 4-amino-2-methyl-5-(diphosphooxymethyl)pyrimidine + H2O → H+ + 4-amino-2-methyl-5-(phosphooxymethyl)pyrimidine + phosphate in the cytosol. 2-Methyl-4-amino-5-hydroxymethylpyrimidine diphosphatase, encoded by (EC042_0484) or (EC042_1205).
- GMP-N-ε-(N-α-acetyl lysine methyl ester) 5'-phosphoramidate + H2O → GMP + N-α-acetyl lysine methyl ester in the cytosol. RXN0-4121, encoded by EC042_1173.
- ATP + H2O + a supercoiled duplex DNA → ADP + phosphate + 2 a single stranded DNA in the cytosol. replicative DNA helicase, encoded by (EC042_0889) or (EC042_1973) or (EC042_0148) or (EC042_4420) or (EC042_1541) or (EC042_1048) or (EC042_4193) or (EC042_1822) or (EC042_4599) or (EC042_0811) or (EC042_4599 and EC042_2417) or (EC042_4815) or (EC042_3187) or (EC042_3179).
- NADH + H2O → AMP + reduced β-nicotinamide D-ribonucleotide + 2 H+ in the cytosol. NADH pyrophosphatase, encoded by EC042_4363.
- xylan + H2O → α-D-xylopyranose in the cytosol. alpha-D-xyloside xylohydrolase, encoded by EC042_3989.
- a double stranded DNA + H2O → a single stranded DNA + a 5'-phosphomononucleotide in the cytosol. RXN0-5039, encoded by EC042_2009.
- an exoaminopeptidase substrate + H2O → a peptide + a proteinogenic amino acid + 2 H+ in the cytosol. RXN0-5051, encoded by EC042_2603.
- an aminopeptidase substrate + H2O → a peptide + a proteinogenic amino acid + 2 H+ in the cytosol. RXN0-5051, encoded by EC042_2604.
- α-Kdo-(2->4)-α-Kdo-(2->6)-lipid IVA (E. coli) + ADP-L-glycero-β-D-manno-heptose → H+ + heptosyl-Kdo2-lipid IVA + ADP in the cytosol. lipopolysaccharide heptosyltransferase 1, encoded by EC042_3931.
- a 5'-half-tRNA molecule with a 2',3'-cyclic phosphate end + a 3'-half-tRNA molecule with a 5'-OH end ⇌ a ligated tRNA with a 2'-5' linkage in the cytosol. 2'-5' RNA ligase, encoded by EC042_0147.
- a DNA segment ⇌ a DNA segment in reverse orientation in the cytosol. RXN0-5100, encoded by (EC042_4191) or (EC042_4092 and EC042_3105).